# Homologous recombination - Leclercia sp. Colony189
KEGG pathway ler03440
Organism: Leclercia sp. Colony189 (Prokaryotes > Bacteria > Enterobacteria > Leclercia)
Projected from a reference pathway through KEGG orthologs, so not all of it need apply to this organism.
Class: Genetic Information Processing > Replication and repair

Genes:
  pnp (GNG29_20165): polyribonucleotide nucleotidyltransferase [K00962; EC 2.7.7.8]
  ruvC (GNG29_13800): crossover junction endodeoxyribonuclease RuvC [K01159; EC 3.1.21.10]
  dnaB (GNG29_01230): replicative DNA helicase [K02314; EC 5.6.2.3]
  dnaC (GNG29_03300): DNA replication protein DnaC [K02315]
  dnaG (GNG29_19715): DNA primase [K02316; EC 2.7.7.101]
  dnaT (GNG29_03305): DNA replication protein DnaT [K02317]
  polA (GNG29_22830): DNA polymerase I [K02335; EC 2.7.7.7]
  dnaE (GNG29_04380): DNA polymerase III subunit alpha [K02337; EC 2.7.7.7]
  dnaN (GNG29_00010): DNA polymerase III subunit beta [K02338; EC 2.7.7.7]
  holC (GNG29_20415): DNA polymerase III subunit chi [K02339; EC 2.7.7.7]
  holA (GNG29_06275): DNA polymerase III subunit delta [K02340; EC 2.7.7.7]
  holB (GNG29_08730): DNA polymerase III subunit delta' [K02341; EC 2.7.7.7]
  dnaQ (GNG29_04545): DNA polymerase III subunit epsilon [K02342; EC 2.7.7.7]
  GNG29_05395: DNA polymerase III subunit gamma/tau [K02343; EC 2.7.7.7]
  GNG29_03380: DNA polymerase III subunit psi [K02344; EC 2.7.7.7]
  GNG29_13705: DNA polymerase III subunit theta [K02345; EC 2.7.7.7]
  priB (GNG29_02405): primosomal replication protein N [K02686]
  topB (GNG29_09345): DNA topoisomerase III [K03169; EC 5.6.2.1]
  sbcC (GNG29_04975): DNA repair protein SbcC/Rad50 [K03546]
  sbcD (GNG29_04980): DNA repair protein SbcD/Mre11 [K03547]
  ruvA (GNG29_13795): holliday junction DNA helicase RuvA [K03550]
  ruvB (GNG29_13790): Holliday junction branch migration DNA helicase RuvB [K03551; EC 5.6.2.4]
  recA (GNG29_18070): recombination protein RecA [K03553]
  recX (GNG29_18065): regulatory protein [K03565]
  recD (GNG29_18485): exodeoxyribonuclease V subunit alpha [K03581; EC 3.1.11.5]
  recB (GNG29_18490): exodeoxyribonuclease V subunit beta [K03582; EC 3.1.11.5]
  recC (GNG29_18500): exodeoxyribonuclease V subunit gamma [K03583; EC 3.1.11.5]
  recO (GNG29_16875): DNA repair protein RecO (recombination protein O) [K03584]
  recF (GNG29_00015): DNA replication and repair protein RecF [K03629]
  recN (GNG29_17125): DNA repair protein RecN (Recombination protein N) [K03631]
  recQ (GNG29_22020): ATP-dependent DNA helicase RecQ [K03654; EC 5.6.2.4]
  recG (GNG29_00375): ATP-dependent DNA helicase RecG [K03655; EC 5.6.2.4]
  uvrD (GNG29_22045): DNA helicase II [K03657; EC 5.6.2.4]
  priA (GNG29_22440): primosomal protein N' [K04066; EC 5.6.2.4]
  priC (GNG29_05380): primosomal replication protein N'' [K04067]
  recR (GNG29_05405): recombination protein RecR [K06187]
  recJ (GNG29_18740): single-stranded-DNA-specific exonuclease [K07462; EC 3.1.-.-]
